Cholesterol metabolism in Enterococcus gallinarum EG2
Subsystem of AGORA2 Enterococcus gallinarum EG2, a genome-scale metabolic model of Enterococcus gallinarum EG2, version 2.01. It holds 4 reactions and 6 genes.

1. Dimethylallyltranstransferase, EC 2.5.1.1
   Dimethylallyl diphosphate + Isopentenyl diphosphate => Geranyl diphosphate + Diphosphate  (cytosol)
   Genes: (g.2381.peg.2465) and (g.2381.peg.2465) and (g.2381.peg.2465)
   Rhea 22411; KEGG R01658; MetaNetX MNXR97512

2. Geranyltranstransferase, EC 2.5.1.10
   Geranyl diphosphate + Isopentenyl diphosphate => Farnesyl diphosphate + Diphosphate  (cytosol)
   Genes: ((g.2381.peg.2465) and (g.2381.peg.2465) and (g.2381.peg.2465)) or ((g.2381.peg.2465))
   Rhea 19364; KEGG R02003; MetaNetX MNXR99634

3. Farnesyltranstransferase, EC 2.5.1.29
   Farnesyl diphosphate + Isopentenyl diphosphate => 2-trans,6-trans,10-trans-geranylgeranyl diphosphate(3-) + Diphosphate  (cytosol)
   Genes: ((g.2381.peg.2465)) or ((g.2381.peg.1732 or g.2381.peg.1126)) or ((g.2381.peg.1269)) or ((g.2381.peg.2387))
   MetaNetX MNXR55435

4. Farnesyltranstransferase (Trans, Trans, Cis-Geranylgeranyl Diphosphate-Generating), EC 2.5.1.-
   Farnesyl diphosphate + Isopentenyl diphosphate => Diphosphate + trans,trans,cis-Geranylgeranyl diphosphate  (cytosol)
   Genes: g.2381.peg.668
   MetaNetX MNXR99666